Biosynthesis of vancomycin group antibiotics in Clostridium botulinum (strain Loch Maree / Type A3)
Subsystem of Path2Models BMID000000141843, a genome-scale metabolic model of Clostridium botulinum (strain Loch Maree / Type A3). It holds 1 reaction and 2 genes.
The model assigns no subsystems; reactions are grouped by the KEGG pathway of their KEGG reaction, so a group may be only a fragment of its pathway. Arrows are two-way because the pipeline did not curate directions.

reaction | equation | compartment | EC | gene rule | PMID
MNXR5009_i: dTDPglucose 4,6-hydro-lyase | H2O + dTDP-4-dehydro-6-deoxy-alpha-D-glucose <=> dTDP-alpha-D-glucose | intracellular | 4.2.1.46 | CLK_1512 or MetaCyc_GH05_2168_MONOMER | -